One subsystem of EMBL GEMs Corynebacterium falsenii 355 CFAL, a genome-scale metabolic model of Corynebacterium falsenii 355 CFAL: 9 reactions and 9 genes.
The model file names no subsystems; reactions are grouped by the subsystem or pathway that their identifiers have in BiGG, VMH, KEGG or MetaCyc, so a group may be only a fragment of its pathway.

reaction | equation | compartment | EC | gene rule | PMID
Oxoglutarate dehydrogenase (dihydrolipoamide S-succinyltransferase) | Coenzyme A + S Succinyldihydrolipoamide → Succinyl-CoA + Dihydrolipoamide | cytosol | 2.3.1.61 | WP_048736701.1 | -
Fumarase | Fumarate + H2O ⇌ L-Malate | cytosol | 4.2.1.2 | WP_048738398.1 | -
Malate dehydrogenase (ubiquinone 8 as acceptor) | L-Malate + Ubiquinone-8 → Oxaloacetate + Ubiquinol-8 | cytosol | - | WP_048738205.1 | -
Citrate synthase | Acetyl-CoA + H2O + Oxaloacetate → Citrate + Coenzyme A + H+ | cytosol | 2.3.3.3 | WP_048736455.1 or WP_048738554.1 | -
Aconitase | Citrate ⇌ Isocitrate | cytosol | 4.2.1.3 | WP_048737945.1 | -
Isocitrate dehydrogenase (NADP) | Isocitrate + Nicotinamide adenine dinucleotide phosphate ⇌ 2-Oxoglutarate + CO2 + Nicotinamide adenine dinucleotide phosphate - reduced | cytosol | 1.1.1.42 | WP_048738574.1 | -
2 oxoglutarate decarboxylase | 2-Oxoglutarate + H+ → CO2 + Succinic semialdehyde | cytosol | 4.1.1.71 | WP_048738356.1 | -
Citrate lyase | Citrate → Acetate + Oxaloacetate | cytosol | 4.1.3.6 | WP_082150157.1 | -
Malate dehydrogenase (menaquinone 8 as acceptor) | L-Malate + Menaquinone 8 → Menaquinol 8 + Oxaloacetate | cytosol | - | WP_048738205.1 | -

Subsystem: Citric Acid Cycle